One subsystem of Generic genome-scale metabolic model of Homo sapiens (QuantitativeBiology/ai-hackathon-humangem), a genome-scale metabolic model of Homo sapiens: 44 reactions and 10 genes.

reaction | equation | compartment | EC | gene rule | PMID
mead acid (omega-1)-hydroxylase | H+ + mead acid + NADPH + O2 → H2O + NADP+ + 19-hydroxy-(5Z,8Z,11Z)-eicosatrienoate | endoplasmic reticulum | 1.14.14.1 | CYP2E1 | 18577768
eicosapentaenoate (omega-1)-hydroxylase | EPA + H+ + NADPH + O2 → H2O + NADP+ + 19-hydroxy-(5Z,8Z,11Z,14Z,17Z)-eicosapentaenoate | endoplasmic reticulum | 1.14.14.1 | CYP2E1 | 18577768
docosahexaenoate (omega-1)-hydroxylase | DHA + H+ + NADPH + O2 → H2O + NADP+ + 21-hydroxy-(4Z,7Z,10Z,13Z,16Z,19Z)-docosahexaenoate | endoplasmic reticulum | 1.14.14.1 | CYP2E1 | 18577768
laurate (omega-1)-hydroxylase | H+ + lauric acid + NADPH + O2 → H2O + NADP+ + 11-hydroxydodecanoate | endoplasmic reticulum | 1.14.14.1 | CYP2E1 | 10553002
MAR20046 | H2O + hexadecenal + NAD+ → 2 H+ + NADH + (E)-hexadec-2-enoate | endoplasmic reticulum | 1.2.1.3 | ALDH3A2 | -
MAR20047 | H2O + hexadecenal + NAD+ → 2 H+ + NADH + (E)-hexadec-2-enoate | cytosol | 1.2.1.3 | ALDH3A2 | -
MAR20048 | 2 H+ + NADH + palmitate → H2O + hexadecanal + NAD+ | endoplasmic reticulum | 1.2.1.48 | ALDH3A2 | -
MAR20049 | H2O + NAD+ + 22-oxodocosanoate → 2 H+ + NADH + docosanedioic acid | endoplasmic reticulum | 1.2.1.- | ALDH3A2 | -
MAR20050 | H2O + NAD+ + 22-oxodocosanoate → 2 H+ + NADH + docosanedioic acid | cytosol | 1.2.1.- | ALDH3A2 | -
MAR20051 | 2(S)-pristanal + H2O + NAD+ → 2 H+ + NADH + (2S)-pristanic acid | endoplasmic reticulum | 1.2.1.- | ALDH3A2 | -
MAR20053 | H2O + NAD+ + octadecanal → 2 H+ + NADH + stearate | endoplasmic reticulum | 1.2.1.48 | ALDH3A2 | -
MAR20054 | H2O + NAD+ + octadecanal → 2 H+ + NADH + stearate | cytosol | 1.2.1.48 | ALDH3A2 | -
MAR20055 | 2 H+ + lauric acid + NADH → H2O + NAD+ + dodecanal | endoplasmic reticulum | 1.2.1.3, 1.2.1.48, 1.2.1.5 | ALDH3A2 | -
MAR20057 | H2O + NAD+ + decanal → decanoic acid + 2 H+ + NADH | endoplasmic reticulum | 1.2.1.3, 1.2.1.48, 1.2.1.5 | ALDH3A2 | -
MAR20058 | H2O + NAD+ + decanal → decanoic acid + 2 H+ + NADH | cytosol | 1.2.1.3, 1.2.1.48, 1.2.1.5 | ALDH3A2 | -
MAR20059 | H2O + NAD+ + tetradecanal → 2 H+ + myristic acid + NADH | endoplasmic reticulum | 1.2.1.48, 1.2.1.5 | ALDH3A2 | -
myristate (omega-1)-hydroxylase | H+ + myristic acid + NADPH + O2 → H2O + NADP+ + 13-hydroxytetradecanoate | endoplasmic reticulum | 1.14.14.1 | CYP2E1 | 10553002
MAR20060 | H2O + NAD+ + tetradecanal → 2 H+ + myristic acid + NADH | cytosol | 1.2.1.48, 1.2.1.5 | ALDH3A2 | -
MAR20062 | H2O + NAD+ + heptanal → 2 H+ + heptylic acid + NADH | endoplasmic reticulum | 1.2.1.3, 1.2.1.5 | ALDH3A2 | -
MAR20063 | H2O + NAD+ + heptanal → 2 H+ + heptylic acid + NADH | cytosol | 1.2.1.3, 1.2.1.5 | ALDH3A2 | -
MAR20067 | NAD+ + all-trans-4-hydroxyretinol → H+ + NADH + all-trans-4-hydroxyretinal | cytosol | 1.1.1.1 | ADH1B | -
MAR20073 | H2O + N-(5Z,8Z,11Z,14Z-eicosatetraenoyl)-sphinganine → arachidonate + sphinganine | endoplasmic reticulum | 3.5.1.23 | ACER3 | -
MAR20074 | H2O + N-(5Z,8Z,11Z,14Z-eicosatetraenoyl)-sphinganine → arachidonate + sphinganine | Golgi apparatus | 3.5.1.23 | ACER3 | -
MAR20075 | H2O + N-(5Z,8Z,11Z,14Z-eicosatetraenoyl)-(4R)-hydroxysphinganine → arachidonate + phytosphingosine | endoplasmic reticulum | 3.5.1.23 | ACER3 | -
MAR20076 | H2O + N-(5Z,8Z,11Z,14Z-eicosatetraenoyl)-(4R)-hydroxysphinganine → arachidonate + phytosphingosine | Golgi apparatus | 3.5.1.23 | ACER3 | -
MAR20077 | H2O + N-(11Z-eicosenoyl)-sphing-4-enine → cis-gondoic acid + sphingosine | endoplasmic reticulum | 3.5.1.23 | ACER3 | -
MAR20078 | H2O + N-(11Z-eicosenoyl)-sphing-4-enine → cis-gondoic acid + sphingosine | Golgi apparatus | 3.5.1.23 | ACER3 | -
MAR20079 | H2O + N-(11Z-eicosenoyl)-sphinganine → cis-gondoic acid + sphinganine | endoplasmic reticulum | 3.5.1.23 | ACER3 | -
MAR20080 | H2O + N-(11Z-eicosenoyl)-sphinganine → cis-gondoic acid + sphinganine | Golgi apparatus | 3.5.1.23 | ACER3 | -
MAR20081 | H2O + N-(11Z-eicosenoyl)-(4R)-hydroxysphinganine → cis-gondoic acid + phytosphingosine | endoplasmic reticulum | 3.5.1.23 | ACER3 | -
MAR20082 | H2O + N-(11Z-eicosenoyl)-(4R)-hydroxysphinganine → cis-gondoic acid + phytosphingosine | Golgi apparatus | 3.5.1.23 | ACER3 | -
MAR20083 | H2O + N-(9Z-octadecenoyl)-sphing-4-enine → oleate + sphingosine | endoplasmic reticulum | 3.5.1.23 | ACER3 | -
MAR20084 | H2O + N-(9Z-octadecenoyl)-sphing-4-enine → elaidate + sphingosine | Golgi apparatus | 3.5.1.23 | ACER3 | -
MAR20085 | H2O + N-(9Z-octadecenoyl)-sphinganine → oleate + sphinganine | endoplasmic reticulum | 3.5.1.23 | ACER3 | -
MAR20086 | H2O + N-(9Z-octadecenoyl)-sphinganine → elaidate + sphinganine | Golgi apparatus | 3.5.1.23 | ACER3 | -
MAR20087 | H2O + N-(9Z-octadecenoyl)-(4R)-hydroxysphinganine → oleate + phytosphingosine | endoplasmic reticulum | 3.5.1.23 | ACER3 | -
MAR20088 | H2O + N-(9Z-octadecenoyl)-(4R)-hydroxysphinganine → elaidate + phytosphingosine | Golgi apparatus | 3.5.1.23 | ACER3 | -
MAR20093 | H2O + Palmitoylethanolamide → ethanolamine + palmitate | cytosol | 3.5.1.60, 3.5.1.99 | NAAA | -
MAR20016 | 2 H+ + NADH + palmitate → H2O + hexadecanal + NAD+ | cytosol | 1.2.1.48 | ALDH3B2 or ALDH3B2 or ALDH3B1 or ALDH3A2 | -
MAR20094 | H2O + C12:0-Ethanolamide, Didecanoyl Ethanolamide → ethanolamine + lauric acid | cytosol | 3.5.1.99 | NAAA | -
MAR20056 | 2 H+ + lauric acid + NADH → H2O + NAD+ + dodecanal | cytosol | 1.2.1.3, 1.2.1.48, 1.2.1.5 | ALDH3A2 | -
MAR20095 | H2O + C14:0-Ethanolamide, Tetradecanoyl Ethanolamide → ethanolamine + myristic acid | cytosol | 3.5.1.99 | NAAA | -
MAR20096 | H2O + N-hexadecanoylsphing-4-enine → palmitate + sphingosine | cytosol | 3.5.1.23 | ASAH1 or NAAA or ACER2 or ASAH2 | -
MAR20097 | H2O + N-dodecanoylsphing-4-enine → lauric acid + sphingosine | cytosol | 3.5.1.23 | ASAH1 or NAAA or ACER2 or ASAH2 | -

Subsystem: Fatty acid metabolism